Nitrogen metabolism - Paenarthrobacter sp. NyZ202
KEGG pathway pany00910
Organism: Paenarthrobacter sp. NyZ202 (Prokaryotes > Bacteria > Actinomycetota > Paenarthrobacter)
Genes are placed on KEGG's reference pathway by orthology. The organism may not use every step.
Only part of this genome's gene assignments is listed here.
Class: Metabolism > Energy metabolism

## Reactions
  Nitrite => Ammonia. Ammonia + 3 NAD+ + 2 H2O <=> Nitrite + 3 NADH + 3 H+ (R00787, EC 1.7.1.15). Catalysed by nitrite reductase (NADH) small subunit: nirD (ACPFL9_06930).
  Ammonia => L-Glutamine. ATP + L-Glutamate + Ammonia <=> ADP + Orthophosphate + L-Glutamine (R00253, EC 6.3.1.2). Catalysed by glutamine synthetase: glnA (ACPFL9_08550), glnA (ACPFL9_08580).
  L-Glutamate <=> Ammonia. L-Glutamate + NAD+ + H2O <=> 2-Oxoglutarate + Ammonia + NADH + H+ (R00243, EC 1.4.1.2). Catalysed by glutamate dehydrogenase: ACPFL9_02170, ACPFL9_13715.
  L-Glutamate <=> Ammonia. L-Glutamate + NADP+ + H2O <=> 2-Oxoglutarate + Ammonia + NADPH + H+ (R00248, EC 1.4.1.13, 1.4.1.4). Catalysed by glutamate dehydrogenase (NADP+): gdhA (ACPFL9_16505); glutamate synthase (NADPH) large chain: gltB (ACPFL9_09080); glutamate synthase (NADPH) small chain: ACPFL9_09085.
  L-Glutamine => L-Glutamate. 2 L-Glutamate + NADP+ <=> L-Glutamine + 2-Oxoglutarate + NADPH + H+ (R00114, EC 1.4.1.13). Catalysed by glutamate synthase (NADPH) large chain: gltB; glutamate synthase (NADPH) small chain: ACPFL9_09085.
